One subsystem of Rhodosporidium toruloides-GEM_v1.3.0 (ranaabarghout/kinGEMs), a genome-scale metabolic model of Rhodotorula toruloides NP11: 18 reactions and 17 genes.
The model file names no subsystems; reactions are grouped by the subsystem or pathway that their identifiers have in BiGG, VMH, KEGG or MetaCyc, so a group may be only a fragment of its pathway.

- D-glyceraldehyde + H+ + NADPH → glycerol + NADP(+) in the cytoplasm. alcohol dehydrogenase (glycerol, NADP) (EC 1.1.1.-, 1.1.1.21), encoded by RHTO_00641 or RHTO_03963 or RHTO_06555. Included by getModelFromHomology
- 2-methylbutanal + H+ + NADPH → 2-methylbutanol + NADP(+) in the cytoplasm. aldehyde dehydrogenase (2-methylbutanol, NADP) (EC 1.1.1.-, 1.1.1.2), encoded by RHTO_00641 or RHTO_01922 or RHTO_01930 or RHTO_03963 or RHTO_06555 or RHTO_07249 or RHTO_07889. Included by getModelFromHomology
- H+ + NADPH + phenylacetaldehyde → 2-phenylethanol + NADP(+) in the cytoplasm. aldehyde dehydrogenase (2-phenylethanol, NADP) (EC 1.1.1.2), encoded by RHTO_01922 or RHTO_01930 or RHTO_07249 or RHTO_07889. Included by getModelFromHomology
- 3-methylbutanal + H+ + NADPH → isoamylol + NADP(+) in the cytoplasm. aldehyde dehydrogenase (isoamyl alcohol, NADP) (EC 1.1.1.2), encoded by RHTO_01922 or RHTO_01930 or RHTO_07249 or RHTO_07889. Included by getModelFromHomology
- H+ + isobutyraldehyde + NADPH → isobutanol + NADP(+) in the cytoplasm. aldehyde dehydrogenase (isobutyl alcohol, NADP) (EC 1.1.1.2), encoded by RHTO_01922 or RHTO_01930 or RHTO_07249 or RHTO_07889. Included by getModelFromHomology
- H+ + L-arabinose + NADPH → L-arabinitol + NADP(+) in the cytoplasm. arabinose reductase (EC 1.1.1.-, 1.1.1.21), encoded by RHTO_00641 or RHTO_07387. Manual curation
- L-arabinitol + NAD → L-xylulose + H+ + NADH in the cytoplasm. arabinitol 4-dehydrogenase (EC 1.1.1.12), encoded by RHTO_01629. Manual curation
- L-xylulose + H+ + NADPH → NADP(+) + xylitol in the cytoplasm. L-xylulose reductase (EC 1.1.1.10), encoded by RHTO_00373. Manual curation
- NAD + xylitol → D-xylulose + H+ + NADH in the cytoplasm. xylitol dehydrogenase (D-xyulose-forming) (EC 1.1.1.9), encoded by RHTO_01970. Included by getModelFromHomology
- ATP + D-xylulose → ADP + D-xylulose 5-phosphate + H+ in the cytoplasm. xylulokinase (EC 2.7.1.17), encoded by RHTO_04556. Manual curation Closed in the default model.
- D-glucitol + NAD → D-fructose + H+ + NADH in the cytoplasm. D-sorbitol dehydrogenase (D-fructose producing) (EC 1.1.1.14), encoded by RHTO_01629 or RHTO_01970. Included by getModelFromHomology
- H2O + pectin → D-galacturonate in the extracellular. endopolygalacturonase (EC 3.2.1.15), encoded by RHTO_03419. Included by getModelFromHomology
- H+ + methylglyoxal + NADPH → (S)-lactaldehyde + NADP(+) in the cytoplasm. L-lactaldehyde:NADP+ 1-oxidoreductase (EC 1.1.1.-, 1.1.1.21, 1.1.1.265, 1.1.1.283), encoded by RHTO_00641 or RHTO_03406 or RHTO_03963. Included by getModelFromHomology
- L-glucitol + NAD → H+ + L-sorbose + NADH in the cytoplasm. L-sorbitol dehydrogenase (L-sorbose-producing) (EC 1.1.1.14), encoded by RHTO_01970. Included by getModelFromHomology
- D-ribulose 5-phosphate → D-xylulose 5-phosphate in the cytoplasm. ribulose 5-phosphate 3-epimerase (EC 5.1.3.1), encoded by RHTO_05984. Included by getModelFromHomology
- D-glucose 1-phosphate + H+ + UTP → diphosphate + UDP-D-glucose in the cytoplasm. UTP-glucose-1-phosphate uridylyltransferase (EC 2.7.7.9), encoded by RHTO_06551. Included by getModelFromHomology
- H2O + 2 NAD + UDP-D-glucose → UDP-D-glucuronate + 3 H+ + 2 NADH in the cytoplasm. UDP-glucose:NAD+ 6-oxidoreductase (EC 1.1.1.22), encoded by RHTO_00749. Included by getModelFromHomology
- D-xylose + H+ + NADPH → NADP(+) + xylitol in the cytoplasm. xylose reductase (EC 1.1.1.-, 1.1.1.21), encoded by RHTO_03963. Included by getModelFromHomology

Genes: RHTO_00641, RHTO_03963, RHTO_06555, RHTO_01922, RHTO_01930, RHTO_07249, RHTO_07889, RHTO_07387, RHTO_01629, RHTO_01970, RHTO_03419, RHTO_03406, RHTO_05984, RHTO_06551, RHTO_04556, RHTO_00373, RHTO_00749

Subsystem: Pentose and glucuronate interconversions